Pathway: Riboflavin metabolism - Dyella sp. M7H15-1
KEGG pathway dye00740
Organism: Dyella sp. M7H15-1 (Prokaryotes > Bacteria > other Gammaproteobacteria > Dyella)
The steps and any description are KEGG's general ones. This genome's genes are matched to them by orthology.
Class: Metabolism > Metabolism of cofactors and vitamins

[Riboflavin biosynthesis, plants and bacteria, GTP => riboflavin/FMN/FAD (module M00125, complete in this genome)]
1) GTP => 2,5-Diamino-6-(5-phospho-D-ribosylamino)pyrimidin-4(3H)-one. GTP + 4 H2O <=> Formate + 2,5-Diamino-6-(5-phospho-D-ribosylamino)pyrimidin-4(3H)-one + 2 Orthophosphate (R00425, EC 3.5.4.25). Catalysed by 3,4-dihydroxy 2-butanone 4-phosphate synthase / GTP cyclohydrolase II: ribB (EO087_07345).
2) 2,5-Diamino-6-(5-phospho-D-ribosylamino)pyrimidin-4(3H)-one => 5-Amino-6-(5'-phosphoribosylamino)uracil. 2,5-Diamino-6-(5-phospho-D-ribosylamino)pyrimidin-4(3H)-one + H2O <=> 5-Amino-6-(5'-phosphoribosylamino)uracil + Ammonia (R03459, EC 3.5.4.26). Catalysed by diaminohydroxyphosphoribosylaminopyrimidine deaminase / 5-amino-6-(5-phosphoribosylamino)uracil reductase: ribD (EO087_07355).
3) 5-Amino-6-(5'-phosphoribosylamino)uracil => 5-Amino-6-(5'-phospho-D-ribitylamino)uracil. 5-Amino-6-(5'-phospho-D-ribitylamino)uracil + NADP+ <=> 5-Amino-6-(5'-phosphoribosylamino)uracil + NADPH + H+ (R03458, EC 1.1.1.193). Catalysed by diaminohydroxyphosphoribosylaminopyrimidine deaminase / 5-amino-6-(5-phosphoribosylamino)uracil reductase: ribD.
4) 5-Amino-6-(5'-phospho-D-ribitylamino)uracil => 5-Amino-6-(1-D-ribitylamino)uracil. 5-Amino-6-(5'-phospho-D-ribitylamino)uracil + H2O <=> 5-Amino-6-(1-D-ribitylamino)uracil + Orthophosphate (R07280, EC 3.1.3.104). Catalysed by FMN hydrolase / 5-amino-6-(5-phospho-D-ribitylamino)uracil phosphatase: EO087_14475.
5) New starting compound: D-Ribulose 5-phosphate => L-3,4-Dihydroxybutan-2-one 4-phosphate. D-Ribulose 5-phosphate <=> L-3,4-Dihydroxybutan-2-one 4-phosphate + Formate (R07281, EC 4.1.99.12). Catalysed by 3,4-dihydroxy 2-butanone 4-phosphate synthase / GTP cyclohydrolase II: ribB.
6) 5-Amino-6-(1-D-ribitylamino)uracil + L-3,4-Dihydroxybutan-2-one 4-phosphate => 6,7-Dimethyl-8-(D-ribityl)lumazine. 5-Amino-6-(1-D-ribitylamino)uracil + L-3,4-Dihydroxybutan-2-one 4-phosphate <=> 6,7-Dimethyl-8-(D-ribityl)lumazine + 2 H2O + Orthophosphate (R04457, EC 2.5.1.78). Catalysed by 6,7-dimethyl-8-ribityllumazine synthase: EO087_07330.
7) 6,7-Dimethyl-8-(D-ribityl)lumazine => Riboflavin. 2 6,7-Dimethyl-8-(D-ribityl)lumazine <=> Riboflavin + 5-Amino-6-(1-D-ribitylamino)uracil (R00066, EC 2.5.1.9). Catalysed by riboflavin synthase: EO087_07350.
8) Riboflavin => FMN. ATP + Riboflavin <=> ADP + FMN (R00549, EC 2.7.1.26). Catalysed by riboflavin kinase / FMN adenylyltransferase: EO087_02020.
9) FMN => FAD. ATP + FMN <=> Diphosphate + FAD (R00161, EC 2.7.7.2). Catalysed by riboflavin kinase / FMN adenylyltransferase: EO087_02020.

[Further reactions]
  FMN => Riboflavin. FMN + H2O <=> Riboflavin + Orthophosphate (R00548, EC 3.1.3.102). Catalysed by FMN hydrolase / 5-amino-6-(5-phospho-D-ribitylamino)uracil phosphatase: EO087_14475.
  Dimethylallyl diphosphate => Dimethylallyl phosphate. Dimethylallyl diphosphate + H2O <=> Dimethylallyl phosphate + Orthophosphate (R12896, EC 3.6.1.-). Catalysed by ADP-ribose diphosphatase: EO087_02760.

[Compounds on the reference map, across all species]
FAD; GTP; FMN; D-Ribulose 5-phosphate; Dimethylallyl diphosphate; Riboflavin; Ribitol; Reduced riboflavin; 5-Amino-6-(5'-phosphoribosylamino)uracil; 2,5-Diamino-6-(5-phospho-D-ribosylamino)pyrimidin-4(3H)-one; FADH2; Prenol; Lumichrome; Reduced FMN; Dimethylbenzimidazole; 6,7-Dimethyl-8-(D-ribityl)lumazine; 5-Amino-6-(5'-phospho-D-ribitylamino)uracil; 5-Amino-6-(1-D-ribitylamino)uracil; 7-Hydroxy-6-methyl-8-ribityllumazine; L-3,4-Dihydroxybutan-2-one 4-phosphate; 2-Amino-5-formylamino-6-(5-phospho-D-ribosylamino)pyrimidin-4(3H)-one; 2,5-Diamino-6-(5-phospho-D-ribitylamino)pyrimidin-4(3H)-one; Dimethylallyl phosphate; Prenylated FMNH2

[Modules complete in this genome]
  Riboflavin biosynthesis, plants and bacteria, GTP => riboflavin/FMN/FAD (M00125)

[Related pathways]
  Pentose phosphate pathway; Pentose and glucuronate interconversions; Purine metabolism; Porphyrin metabolism; Terpenoid backbone biosynthesis
